AGORA2 Eubacterium rectale ERR1204052: Pyrimidine synthesis
Organism: Eubacterium rectale ERR1204052
12 reactions and 18 genes.

1. Carbamoyl-Phosphate Synthase (Glutamine-Hydrolysing) (CBPS), EC 6.3.5.5
   2 ATP + L-glutamine + Water + Bicarbonate -> 2 ADP + Carbamoyl phosphate + L-glutamate + 2 proton + hydrogenphosphate  (cytosol)
   Genes: ERR1204052.contigs.RAST.CDS.2705 and ERR1204052.contigs.RAST.CDS.2704
   Rhea 18636; KEGG R00575; MetaNetX MNXR96485

2. aspartate carbamoyltransferase (ASPCT), EC 2.1.3.2
   L-aspartate + Carbamoyl phosphate -> N-Carbamoyl-L-aspartate + proton + hydrogenphosphate  (cytosol)
   Genes: ERR1204052.contigs.RAST.CDS.2142 or ERR1204052.contigs.RAST.CDS.2143
   Rhea 20016; KEGG R01397; MetaNetX MNXR96080

3. Dihydroorotase (DHORTS), EC 3.5.2.3
   (S)-dihydroorotate + Water <-> N-Carbamoyl-L-aspartate + proton  (cytosol)
   Genes: ERR1204052.contigs.RAST.CDS.1659
   Rhea 24299; KEGG R01993; MetaNetX MNXR97428

4. CTP Synthase (Glutamine) (CTPS2), EC 6.3.4.2
   ATP + L-glutamine + Water + UTP -> ADP + CTP + L-glutamate + 2 proton + hydrogenphosphate  (cytosol)
   Genes: ERR1204052.contigs.RAST.CDS.2742
   Rhea 26429; KEGG R00573; MetaNetX MNXR96945

5. dihydoorotic acid dehydrogenase (quinone8) (DHORD2), EC 1.3.5.2
   (S)-dihydroorotate + Ubiquinone-8 -> Orotate + Ubiquinol-8  (cytosol)
   Genes: ERR1204052.contigs.RAST.CDS.1837 and ERR1204052.contigs.RAST.CDS.1836
   MetaNetX MNXR68704

6. Orotidine-5-phosphate pyrophosphate phosphoribosyltransferase (OROTPT), EC 2.4.2.10
   Orotate + 5-Phospho-alpha-D-ribose 1-diphosphate -> Orotidine 5-phosphate + Diphosphate  (cytosol)
   Genes: ERR1204052.contigs.RAST.CDS.1850
   MetaNetX MNXR69599

7. Orotidine-5-Phosphate Decarboxylase (OMPDC), EC 4.1.1.23
   proton + Orotidine 5-phosphate -> Carbon dioxide + UMP  (cytosol)
   Genes: ERR1204052.contigs.RAST.CDS.1835
   Rhea 11599; KEGG R00965; MetaNetX MNXR102190

8. dihydroorotic acid (menaquinone-8) (DHORD5), EC 1.3.5.2
   (S)-dihydroorotate + Menaquinone 8 -> Menaquinol 8 + Orotate  (cytosol)
   Genes: ERR1204052.contigs.RAST.CDS.1837 and ERR1204052.contigs.RAST.CDS.1836
   MetaNetX MNXR26702

9. Uridine Kinase (ATP:Uridine) (URIK1), EC 2.7.1.213, 2.7.1.48
   ATP + Uridine -> ADP + proton + UMP  (cytosol)
   Genes: ERR1204052.contigs.RAST.CDS.2136
   KEGG R00964; MetaNetX MNXR105162

10. uridine kinase (GTP:Uridine) (URIK2), EC 2.7.1.48
   GTP + Uridine -> GDP + proton + UMP  (cytosol)
   Genes: ERR1204052.contigs.RAST.CDS.2136
   KEGG R00968; MetaNetX MNXR105163

11. uridine kinase (ITP:Uridine) (URIK3), EC 2.7.1.48
   ITP(3-) + Uridine -> proton + IDP(3-) + UMP  (cytosol)
   Genes: ERR1204052.contigs.RAST.CDS.2136
   KEGG R00970; MetaNetX MNXR105164

12. yUMP synthetase (YUMPS), EC 4.2.1.70
   alpha-D-Ribose 5-phosphate + uracil <-> Water + Pseudouridine 5-phosphate  (cytosol)
   Genes: (ERR1204052.contigs.RAST.CDS.3005 and (ERR1204052.contigs.RAST.CDS.217 or ERR1204052.contigs.RAST.CDS.1362)) or (ERR1204052.contigs.RAST.CDS.2444 and ERR1204052.contigs.RAST.CDS.3354 and ERR1204052.contigs.RAST.CDS.3402 and ERR1204052.contigs.RAST.CDS.3404 and unknown genes
   MetaNetX MNXR70083

Genes: ERR1204052.contigs.RAST.CDS.2142, ERR1204052.contigs.RAST.CDS.2143, ERR1204052.contigs.RAST.CDS.2705, ERR1204052.contigs.RAST.CDS.2704, ERR1204052.contigs.RAST.CDS.2742, ERR1204052.contigs.RAST.CDS.1837, ERR1204052.contigs.RAST.CDS.1836, ERR1204052.contigs.RAST.CDS.1659, ERR1204052.contigs.RAST.CDS.1835, ERR1204052.contigs.RAST.CDS.1850, ERR1204052.contigs.RAST.CDS.2136, ERR1204052.contigs.RAST.CDS.3005, ERR1204052.contigs.RAST.CDS.217, ERR1204052.contigs.RAST.CDS.1362, ERR1204052.contigs.RAST.CDS.2444, ERR1204052.contigs.RAST.CDS.3354, ERR1204052.contigs.RAST.CDS.3402, ERR1204052.contigs.RAST.CDS.3404